Nitrogen metabolism in an organism or community that the file does not name
Subsystem of S_sonnei (behzadk/ParaGEM), a genome-scale metabolic model of an organism or community that the file does not name. It holds 15 reactions and 16 genes.
The model file names no subsystems; reactions are grouped by the subsystem or pathway that their identifiers have in BiGG, VMH, KEGG or MetaCyc, so a group may be only a fragment of its pathway.

1. 4-(2-Aminoethyl)-1,2-benzenediol:oxygen oxidoreductase(deaminating)(flavin-containing) (42A12BOOXpp), EC 1.4.99.4
   Dopamine + H2O + O2 -> 3,4-Dihydroxyphenylacetaldehyde + Hydrogen peroxide + Ammonium  (periplasm)

2. Allantoinase (ALLTN), EC 3.5.2.5
   Allantoin + H2O -> Allantoate + H+  (cytosol)
   Genes: EFZ49784_1

3. Carbamate kinase (CBMKr), EC 2.7.2.2
   ATP + CO2 + Ammonium <-> ADP + Carbamoyl phosphate + 2 H+  (cytosol)
   Genes: EFZ49778_1 or EFZ49930_1 or EFZ53612_1

4. Cyanate aminohydrolase (CYNTAH), EC 4.2.1.104
   Cyanate + 3 H+ + Bicarbonate -> 2 CO2 + Ammonium  (cytosol)

5. NADH:flavorubredoxin oxidoreductase (NHFRBO), EC 1.7.1.14
   H+ + Nicotinamide adenine dinucleotide - reduced + 2 Nitric oxide -> H2O + Nitrous oxide + Nicotinamide adenine dinucleotide  (cytosol)
   Genes: EFZ52835_1 and EFZ52836_1

6. Nitrate reductase (Ubiquinol-8) (NO3R1bpp)
   Ubiquinol-8 [cytosol] + Nitrate [periplasm] -> Ubiquinone-8 [cytosol] + H2O [periplasm] + Nitrite [periplasm]
   Genes: EFZ54318_1 and EFZ54320_1 and EFZ54321_1 and EFZ54322_1 and EFZ54323_1

7. Nitrite Reductase (Ubiquinole-8, periplasm) (NTRIR3pp)
   3 Ubiquinol-8 [cytosol] + 2 H+ [periplasm] + Nitrite [periplasm] -> 3 Ubiquinone-8 [cytosol] + 2 H2O [periplasm] + Ammonium [periplasm]
   Genes: EFZ50320_1 and EFZ50321_1 and EFZ50322_1 and EFZ50323_1

8. Nitrite Reductase (Menaquinole-8, periplasm) (NTRIR4pp)
   3 Menaquinol 8 [cytosol] + 2 H+ [periplasm] + Nitrite [periplasm] -> 3 Menaquinone 8 [cytosol] + 2 H2O [periplasm] + Ammonium [periplasm]
   Genes: EFZ50320_1 and EFZ50321_1 and EFZ50322_1 and EFZ50323_1

9. Nitrate reductase (Menaquinol-8) (periplasm) (NO3R2bpp), EC 1.7.99.4
   Menaquinol 8 [cytosol] + Nitrate [periplasm] -> Menaquinone 8 [cytosol] + H2O [periplasm] + Nitrite [periplasm]
   Genes: EFZ54318_1 and EFZ54322_1 and EFZ54323_1

10. Nitric oxide dioxygenase (NODOx), EC 1.14.12.17
   Nicotinamide adenine dinucleotide - reduced + 2 Nitric oxide + 2 O2 -> H+ + Nicotinamide adenine dinucleotide + 2 Nitrate  (cytosol)
   Genes: EFZ55121_1

11. Nitrate reductase (Cytochrome c) periplasmic (NO3R3pp)
   4 H+ [cytosol] + Nitrate [cytosol] + 2 Ferrocytochrome C [cytosol] -> H2O [cytosol] + Nitrite [cytosol] + 2 H+ [periplasm] + 2 Ferricytochrome c [cytosol]

12. Nitric oxide dioxygenase (NODOy), EC 1.14.12.17
   Nicotinamide adenine dinucleotide phosphate - reduced + 2 Nitric oxide + 2 O2 -> H+ + Nicotinamide adenine dinucleotide phosphate + 2 Nitrate  (cytosol)
   Genes: EFZ55121_1

13. Phenethylamine oxidase (PEAMNOpp), EC 1.4.3.6
   H2O + O2 + Phenethylamine -> Hydrogen peroxide + Ammonium + Phenylacetaldehyde  (periplasm)

14. Tyramine:oxygen oxidoreductase(deaminating)(flavin-containing) (periplasm) (TYROXDApp), EC 1.4.99.4
   H2O + O2 + Tyramine -> 4-Hydroxyphenylacetaldehyde + Hydrogen peroxide + Ammonium  (periplasm)

15. Ureidoglycolate hydrolase (UGLYCH), EC 3.5.3.19
   2 H+ + H2O + (-)-Ureidoglycolate -> CO2 + Glyoxylate + 2 Ammonium  (cytosol)